AGORA2 Clostridioides difficile CD37: Starch and sucrose metabolism
Organism: Clostridioides difficile CD37
15 reactions and 36 genes.

- cellobiose + Water -> 2 D-glucose in the cytosol. 1,4-beta-D-Glucan glucohydrolase (EC 3.2.1.21), encoded by MUI_RS0104850 or WP_032508447.1 or MUI_RS0106785 or MUI_RS0103475 or WP_004453969.1 or MUI_RS0102580.
- Water + alpha-Methyl-D-glucoside <-> D-glucose + methanol in the cytosol. beta-glucosidase (methyl-alpha-D-glucoside) (EC 3.2.1.21), encoded by MUI_RS0104850 or WP_032508447.1 or WP_004453969.1 or MUI_RS0102580 or MUI_RS0103475 or MUI_RS0106785.
- Water + beta-Methylglucoside <-> D-glucose + methanol in the cytosol. beta-glucosidase (EC 3.2.1.21), encoded by MUI_RS0104850 or WP_032508447.1 or WP_004453969.1 or MUI_RS0102580 or MUI_RS0103475 or MUI_RS0106785.
- Maltose + hydrogenphosphate <-> beta D-Glucose 1-phosphate + D-glucose in the cytosol. Maltose phosphorylase (EC 2.4.1.8), encoded by (WP_011861487.1 or MUI_RS0106760 or MUI_RS0110665) and (MUI_RS0106760 or MUI_RS0110665).
- hydrogenphosphate + Trehalose <-> beta D-Glucose 1-phosphate + D-glucose in the cytosol. alpha,alpha-Trehalose:orthophosphate beta-D-glucosyltransferase (EC 2.4.1.64), encoded by (MUI_RS0110665 or WP_011861487.1 or MUI_RS0106760) and (MUI_RS0110665 or MUI_RS0106760).
- 2 Sucrose <-> 1F-beta-D-Fructosylsucrose + D-glucose in the cytosol. Sucrose:sucrose 1F-beta-D-fructosyltransferase, encoded by MUI_RS0114540 or KNZ77_RS17825.
- Water + Sucrose 6-phosphate -> D-Fructose + D-Glucose 6-phosphate in the cytosol. beta-fructofuranosidase (EC 3.2.1.26), encoded by MUI_RS0103160.
- ADP alpha-D-glucoside(2-) -> ADP + Glycogen + proton in the cytosol. glycogen synthase (ADPGlc) (EC 2.4.1.21), encoded by MUI_RS0104535.
- Glycogen + hydrogenphosphate -> D-Glucose 1-phosphate in the cytosol. glycogen phosphorylase, encoded by MUI_RS0104530 or WP_016728712.1.
- 3-Phospho-D-glyceroyl phosphate + D-Glucose 1-phosphate <-> 3-Phospho-D-glycerate + Alpha-D-Glucose 1,6-bisphosphate in the cytosol. 3 phospho D glyceroyl phosphate alpha D glucose 1 phosphate 6 phosphotransferase, encoded by WP_009891452.1 or MUI_RS0100925.
- Water + Maltose -> 2 D-glucose in the cytosol. Alpha-Glucosidase (EC 3.2.1.20), encoded by (WP_016728746.1 or KNZ77_RS15275 or MUI_RS0109265) or (MUI_RS0108980 or WP_016729392.1 or MUI_RS0115485 or WP_016728444.1 or MUI_RS0100280).
- Water + Maltose 6-phosphate -> D-Glucose 6-phosphate + D-glucose in the cytosol. maltose-6-phosphate hydrolase (EC 3.2.1.122), encoded by MUI_RS0105550 or MUI_RS0109210 or MUI_RS0104620.
- Acetyl-CoA + Maltose <-> Acetyl-maltose + Coenzyme A in the cytosol. maltose O-acetyltransferase (EC 2.3.1.79), encoded by WP_016728715.1 or WP_016729431.1 or MUI_RS0104580 or MUI_RS0116140 or WP_004454497.1.
- Water + alpha,alpha-Trehalose 6-phosphate -> D-Glucose 6-phosphate + D-glucose in the cytosol. trehalose-6-phosphate hydrolase (EC 3.2.1.93), encoded by MUI_RS0103495 or MUI_RS0108690.
- Water + Trehalose -> 2 D-glucose in the cytosol. Alpha, Alpha-Trehalase (EC 3.2.1.28), encoded by MUI_RS0108700.

Genes: MUI_RS0104850, WP_032508447.1, MUI_RS0106785, MUI_RS0103475, WP_004453969.1, MUI_RS0102580, MUI_RS0103160, WP_009891452.1, MUI_RS0100925, MUI_RS0104530, WP_016728712.1, MUI_RS0104535, WP_016728746.1, KNZ77_RS15275, MUI_RS0109265, MUI_RS0108980, WP_016729392.1, MUI_RS0115485, WP_016728444.1, MUI_RS0100280, MUI_RS0105550, MUI_RS0109210, MUI_RS0104620, WP_016728715.1, WP_016729431.1, MUI_RS0104580, MUI_RS0116140, WP_004454497.1, WP_011861487.1, MUI_RS0106760, MUI_RS0110665, MUI_RS0114540, KNZ77_RS17825, MUI_RS0103495, MUI_RS0108690, MUI_RS0108700